Valine, leucine and isoleucine biosynthesis in Clostridium baratii str. Sullivan
Subsystem of 1415775.6 (emmamglass/PATHGENN), a genome-scale metabolic model of Clostridium baratii str. Sullivan. It holds 16 reactions and 10 genes.
The model file names no subsystems; reactions are grouped by the subsystem or pathway that their identifiers have in BiGG, VMH, KEGG or MetaCyc, so a group may be only a fragment of its pathway.
Identifiers like cbv:U729_1417 are KEGG genes, often of other species, which seem to stand in for this genome's matching genes.

1. (2R,3S)-3-isopropylmalate:NAD+ oxidoreductase (rxn37956_c), EC 1.1.1.85
   3-Isopropylmalate + NAD <-> 2-isopropyl-3-oxosuccinate + NADH + H+  (cytosol)
   Genes: cbv:U729_1417

2. Isopropylmalate Isomerase (rxn33015_c), EC 4.2.1.33
   3-Isopropylmalate <-> 2-Isopropylmaleate + H2O  (cytosol)
   Genes: cbv:U729_1416 or cbv:U729_1415

3. Isopropylmalate Isomerase (rxn27543_c), EC 4.2.1.33
   2-Isopropylmalate <-> H2O + 2-Isopropylmaleate  (cytosol)
   Genes: cbv:U729_1416 or cbv:U729_1415

4. (R)-2-Methylmalate Hydro-Lyase (rxn32196_c), EC 4.2.1.35
   D-Citramalate <-> H2O + Citraconate  (cytosol)
   Genes: cbv:U729_1416 or cbv:U729_1415

5. 2-methylmaleate hydratase (rxn33387_c)
   Citraconate + H2O <-> D-erythro-3-Methylmalate  (cytosol)
   Genes: cbv:U729_1416 or cbv:U729_1415

6. (2R,3S)-3-methylmalate:NAD+ oxidoreductase (rxn32091_c), EC 1.1.1.85
   D-erythro-3-Methylmalate + NAD -> 2-Oxobutyrate + NADH + CO2  (cytosol)
   Genes: cbv:U729_1417

7. Acetolactate Synthase (rxn27667_c), EC 2.2.1.6
   Pyruvate + H+ + 2-Oxobutyrate <-> CO2 + 2-Aceto-2-hydroxybutanoate  (cytosol)
   Genes: cbv:U729_1419 or cbv:U729_1413

8. (S)-2-Aceto-2-hydroxybutanoate:NADP+ oxidoreductase (isomerizing) (rxn32798_c), EC 1.1.1.86, 5.4.99.3
   2-Aceto-2-hydroxybutanoate <-> (R)-3-Hydroxy-3-methyl-2-oxopentanoate  (cytosol)
   Genes: cbv:U729_1420

9. (R)-2,3-Dihydroxy-3-methylpentanoate:NADP+ oxidoreductase (rxn31982_c), EC 1.1.1.86
   2,3-Dihydroxy-3-methylvalerate + NADP <-> NADPH + H+ + (R)-3-Hydroxy-3-methyl-2-oxopentanoate  (cytosol)
   Genes: cbv:U729_1420

10. (S)-2-acetolactate pyruvate-lyase (carboxylating) (rxn30334_c), EC 2.2.1.6, 4.1.3.18
   2 Pyruvate + H+ -> CO2 + (2S)-2-hydroxy-2-methyl-3-oxobutanoate  (cytosol)
   Genes: cbv:U729_1419 or cbv:U729_1413

11. (R)-2,3-Dihydroxy-3-methylbutanoate:NADP+ oxidoreductase (isomerizing) (rxn35351_c), EC 1.1.1.86
   NADPH + H+ + (2S)-2-hydroxy-2-methyl-3-oxobutanoate <-> (2R)-2,3-dihydroxy-3-methylbutanoate + NADP  (cytosol)
   Genes: cbv:U729_1420

12. (R)-2,3-Dihydroxy-3-methylbutanoate hydro-lyase (rxn35527_c), EC 4.2.1.9
   (2R)-2,3-dihydroxy-3-methylbutanoate -> H2O + 3-Methyl-2-oxobutanoate  (cytosol)
   Genes: cbv:U729_1418

13. 2-Isopropylmalate Synthase (rxn30151_c), EC 2.3.3.13, 4.1.3.12
   Acetyl-CoA + 3-Methyl-2-oxobutanoate + H2O -> CoA + 2-Isopropylmalate + H+  (cytosol)
   Genes: cbv:U729_1414 or cbv:U729_3063 or cbe:Cbei_2175

14. (S)-2-Acetolactate methylmutase (rxn32500_c), EC 1.1.1.86, 5.4.99.3
   (2S)-2-hydroxy-2-methyl-3-oxobutanoate <-> 2-Oxo-3-hydroxyisovalerate  (cytosol)
   Genes: cbv:U729_1420

15. (R)-2,3-Dihydroxy-3-methylbutanoate:NADP+ oxidoreductase (rxn31783_c), EC 1.1.1.86
   NADP + 2,3-Dihydroxy-isovalerate <-> NADPH + H+ + 2-Oxo-3-hydroxyisovalerate  (cytosol)
   Genes: cbv:U729_1420

16. Dihydroxy-Acid Dehydratase (rxn27818_c), EC 4.2.1.9
   2,3-Dihydroxy-3-methylvalerate -> H2O + 3MOP  (cytosol)
   Genes: cbv:U729_1418

Genes: cbv:U729_1417, cbv:U729_1414, cbv:U729_3063, cbe:Cbei_2175, cbv:U729_1416, cbv:U729_1415, cbv:U729_1419, cbv:U729_1413, cbv:U729_1420, cbv:U729_1418